B_longum_NCC2705 (cumbof/muODE): diethylphosphate degradation
Organism: an organism or community that the file does not name
5 reactions and 3 genes.

1. Glycerone phosphate phosphohydrolase (alkaline optimum), EC 3.1.3.2, 3.1.3.1
   H2O + Glycerone-phosphate => Phosphate + Glycerone  (cytosol)
   Genes: NC_004307_2_1687 or NC_004307_2_25 or NC_004307_2_971

2. thiamin monophosphate phosphohydrolase, EC 3.1.3.2, 3.1.3.1
   H2O + Thiamine phosphate => Phosphate + Thiamin  (cytosol)
   Genes: NC_004307_2_1687 or NC_004307_2_25 or NC_004307_2_971

3. 4-Nitrophenyl phosphate phosphohydrolase, EC 3.1.3.2, 3.1.3.1
   H2O + 4-Nitrophenyl phosphate => Phosphate + PNP  (cytosol)
   Genes: NC_004307_2_1687 or NC_004307_2_25 or NC_004307_2_971

4. 2-Amino-4-hydroxy-6-(erythro-1,2,3-trihydroxypropyl) dihydropteridine triphosphate phosphohydrolase (alkaline optimum), EC 3.1.3.2, 3.1.3.1
   3 H2O + 7,8-Dihydroneopterin 3'-triphosphate => 2 H+ + 3 Phosphate + Dihydroneopterin  (cytosol)
   Genes: NC_004307_2_1687 or NC_004307_2_25 or NC_004307_2_971

5. alkaline phosphatase, EC 3.1.3.2, 3.1.3.1
   H2O + ethylphosphate => Phosphate + Ethanol  (cytosol)
   Genes: NC_004307_2_1687 or NC_004307_2_25 or NC_004307_2_971

Genes: NC_004307_2_1687, NC_004307_2_25, NC_004307_2_971